De Novo Triacylglycerol Biosynthesis TG(18:3(6Z,9Z,12Z)/18:3(9Z,12Z,15Z)/18:4(6Z,9Z,12Z,15Z)) (SMP0024661, PW025536)

Organism: Homo sapiens
Category: Metabolite Pathway / Metabolic

Description
A triglyceride (TG, triacylglycerol, TAG, or triacylglyceride) is an ester derived from glycerol and three fatty acids. Triglycerides are the main constituents of body fat in humans and other animals, as well as vegetable fat. They are also present in the blood to enable the bidirectional transference of adipose fat and blood glucose from the liver, and are a major component of human skin oils. (Wikipedia) De novo biosynthesis of triglycerides is also known as the phosphatidic acid pathway, and it is mainly associated with the liver and adipose tissue. All membrane-localized enzymes are coloured dark green in the image. First, dihydroxyacetone phosphate (or glycerone phosphate) from glycolysis is used by the cytosolic enzyme glycerol-3-phosphate dehydrogenase [NAD(+)] to synthesize sn-glycerol 3-phosphate. Second, the mitochondrial outer membrane enzyme glycerol-3-phosphate acyltransferase esterifies an acyl-group to the sn-1 position of sn-glycerol 3-phosphate to form 1-acyl-sn-glycerol 3-phosphate (lysophosphatidic acid or LPA). The next three steps are localized to the endoplasmic reticulum membrane. The enzyme 1-acyl-sn-glycerol-3-phosphate acyltransferase converts LPA into phosphatidic acid (1,2-diacyl-sn-glycerol 3-phosphate) by esterifying an acyl-group to the sn-2 position of the glycerol backbone. Next, magnesium-dependent phosphatidate phosphatase catalyzes the conversion of phosphatidic acid into diacylglycerol. Last, the enzyme diacylglycerol O-acyltransferase synthesizes triacylglycerol from diacylglycerol and a fatty acyl-CoA.

Steps
1. NADH + Dihydroxyacetone phosphate + Hydrogen Ion => NAD + Glycerol 3-phosphate; catalysed by Glycerol-3-phosphate dehydrogenase [NAD(+)], cytoplasmic (GPD1)
2. gamma-Linolenoyl-CoA + Glycerol 3-phosphate => Coenzyme A + LPA(18:3(6Z,9Z,12Z)/0:0); catalysed by Glycerol-3-phosphate acyltransferase 1, mitochondrial (GPAM)
3. alpha-Linolenoyl-CoA + LPA(18:3(6Z,9Z,12Z)/0:0) => Coenzyme A + PA(18:3(6Z,9Z,12Z)/18:3(9Z,12Z,15Z)); catalysed by 1-acyl-sn-glycerol-3-phosphate acyltransferase alpha (AGPAT1)
4. Water + PA(18:3(6Z,9Z,12Z)/18:3(9Z,12Z,15Z)) => DG(18:3(6Z,9Z,12Z)/18:3(9Z,12Z,15Z)/0:0) + Phosphate; catalysed by Phosphatidate phosphatase LPIN1 (LPIN1)
5. DG(18:3(6Z,9Z,12Z)/18:3(9Z,12Z,15Z)/0:0) + Stearidonoyl-CoA => Coenzyme A + TG(18:3(6Z,9Z,12Z)/18:3(9Z,12Z,15Z)/18:4(6Z,9Z,12Z,15Z)); catalysed by Diacylglycerol O-acyltransferase 1 (DGAT1)

Linked pathways
Glycolysis via Dihydroxyacetone phosphate

Proteins
Glycerol-3-phosphate acyltransferase 1, mitochondrial (GPAM, Q9HCL2); Glycerol-3-phosphate dehydrogenase [NAD(+)], cytoplasmic (GPD1, P21695); 1-acyl-sn-glycerol-3-phosphate acyltransferase alpha (AGPAT1, Q99943); Diacylglycerol O-acyltransferase 1 (DGAT1, O75907); Phosphatidate phosphatase LPIN1 (LPIN1, Q14693)

Metabolites
Coenzyme A; DG(18:3(6Z,9Z,12Z)/18:3(9Z,12Z,15Z)/0:0); Dihydroxyacetone phosphate; Glycerol 3-phosphate; Hydrogen Ion; LPA(18:3(6Z,9Z,12Z)/0:0); NAD; NADH; PA(18:3(6Z,9Z,12Z)/18:3(9Z,12Z,15Z)); Phosphate; Stearidonoyl-CoA; TG(18:3(6Z,9Z,12Z)/18:3(9Z,12Z,15Z)/18:4(6Z,9Z,12Z,15Z)); Water; alpha-Linolenoyl-CoA; gamma-Linolenoyl-CoA

References
PMID 18238778, PMID 21873652, PMID 16214399, PMID 8944226, PMID 24549054, PMID 7772607, PMID 14702039, PMID 17974005